One subsystem of AGORA2 Salmonella enterica subsp enterica serovar Enteritidis str CDC 2010K 1559, a genome-scale metabolic model of Salmonella enterica subsp enterica serovar Enteritidis str CDC 2010K 1559, version 2.01: 13 reactions and 13 genes.

reaction | equation | compartment | EC | gene rule | PMID
3,4-Dihydroxy-2-butanone-4-phosphate synthase | D-ribulose 5-phosphate(2-) -> 3,4-dihydroxy-2-butanone 4-phosphate + Formate + H+ | cytosol | 4.1.99.12 | 886718.3.1530_6.peg | -
riboflavin synthase | 4-(1-D-Ribitylamino)-5-aminouracil + 3,4-dihydroxy-2-butanone 4-phosphate -> 6,7-Dimethyl-8-(1-D-ribityl)lumazine + 2 H2O + phosphate | cytosol | 2.5.1.9 | 886718.3.4408_8.peg | -
riboflavin synthase | 2 6,7-Dimethyl-8-(1-D-ribityl)lumazine -> 4-(1-D-Ribitylamino)-5-aminouracil + Riboflavin | cytosol | 2.5.1.9 | 886718.3.2548_10.peg | -
Riboflavin Kinase | ATP + Riboflavin -> ADP + FMN + H+ | cytosol | 2.7.1.26 | 886718.3.381_19_17.peg | -
FMN Adenylyltransferase | ATP + FMN + H+ -> FAD + Diphosphate | cytosol | 2.7.7.2 | 886718.3.381_19_17.peg | -
diaminohydroxyphosphoribosylaminopryrimidine deaminase (25drapp) | 2,5-Diamino-6-(ribosylamino)-4-(3H)-pyrimidinone 5-phosphate + H2O + H+ -> 5-Amino-6-(5-phosphoribosylamino)uracil + Ammonium | cytosol | 3.5.4.26 | 886718.3.4407_2_5.peg | -
5-amino-6-(5-phosphoribosylamino)uracil reductase | 5-Amino-6-(5-phosphoribosylamino)uracil + H+ + NADPH -> 5-Amino-6-(5-phosphoribitylamino)uracil + NADP+ | cytosol | 1.1.1.193 | 886718.3.4407_2_5.peg | -
pyrimidine phosphatase | 5-Amino-6-(5-phosphoribitylamino)uracil + H2O -> 4-(1-D-Ribitylamino)-5-aminouracil + phosphate | cytosol | 3.1.3.- | - | -
Ferroxidase | 4 Fe2+ + 4 H+ + O2 -> 4 Fe3+ + 2 H2O | cytosol | 1.16.3.1 | SEEE1559_RS27615 | -
GTP cyclohydrolase II | GTP + 3 H2O -> 2,5-Diamino-6-hydroxy-4-(5-phosphoribosylamino)-pyrimidine + Formate + 2 H+ + Diphosphate | cytosol | 3.5.4.25 | 886718.3.2224.peg | -
diaminohydroxyphosphoribosylaminopyrimidine deaminase | 2,5-Diamino-6-hydroxy-4-(5-phosphoribosylamino)-pyrimidine + H2O + H+ -> 5-Amino-6-(5-phosphoribosylamino)uracil + Ammonium | cytosol | 3.5.4.26 | SEEE1559_RS44865 and SEEE1559_RS44865 | -
GTP diphosphokinase | ATP + GTP -> AMP + Guanosine 3-diphosphate 5-triphosphate + H+ | cytosol | 2.7.6.5 | SEEE1559_RS40350 or SEEE1559_RS28415 | -
5-Nucleotidase (dTMP) | H2O + NMN -> phosphate + N-Ribosylnicotinamide | cytosol | 3.1.3.35, 3.1.3.5, 3.1.3.89 | (SEEE1559_RS32285 or SEEE1559_RS26145) or SEEE1559_RS46340 | -

Genes: 886718.3.4407_2_5.peg, 886718.3.1530_6.peg, SEEE1559_RS44865, SEEE1559_RS27615, 886718.3.381_19_17.peg, 886718.3.2224.peg, SEEE1559_RS40350, SEEE1559_RS28415, SEEE1559_RS32285, SEEE1559_RS26145, SEEE1559_RS46340, 886718.3.4408_8.peg, 886718.3.2548_10.peg

Subsystem: Vitamin B2 metabolism